PS_utrecht_gapfilled_RCH2-4-Hydroxybenzoate (NJPBioInfoProjects/bf768_final_project_psimiae_database): Streptomycin biosynthesis
Organism: an organism or community that the file does not name
5 reactions and 1 gene.
The model file names no subsystems; reactions are grouped by the subsystem or pathway that their identifiers have in BiGG, VMH, KEGG or MetaCyc, so a group may be only a fragment of its pathway.

reaction | equation | compartment | EC | gene rule | PMID
dTTP:alpha-D-glucose-1-phosphate thymidylyltransferase | Glucose-1-phosphate + TTP → PPi + dTDPglucose | cytosol | 2.7.7.24 | - | -
dTDPglucose 4,6-hydro-lyase | dTDPglucose → H2O + dTDP-4-oxo-6-deoxy-D-glucose | cytosol | 4.2.1.46 | PS417_01330 | -
dTDP-4-dehydro-6-deoxy-D-glucose 3,5-epimerase | dTDP-4-oxo-6-deoxy-D-glucose → dTDP-4-oxo-L-rhamnose | cytosol | 5.1.3.13 | - | -
dTDP-6-deoxy-L-mannose:NADP+ 4-oxidoreductase | dTDP-4-oxo-L-rhamnose + H+ + NADPH → dTDP-rhamnose + NADP | cytosol | 1.1.1.133 | - | -
ATP:D-glucose 6-phosphotransferase | ATP + D-Glucose → H+ + D-glucose-6-phosphate + ADP | cytosol | 2.7.1.1, 2.7.1.2 | - | -